# Methane metabolism - Polynucleobacter sp. TUM22923
KEGG pathway polt00680
Organism: Polynucleobacter sp. TUM22923 (Prokaryotes > Bacteria > Betaproteobacteria > Polynucleobacter)
Projected from a reference pathway through KEGG orthologs, so not all of it need apply to this organism.
Only part of this genome's gene assignments is listed here.
Class: Metabolism > Energy metabolism

[Formaldehyde assimilation, xylulose monophosphate pathway (module M00344, partly present)]
1. Formaldehyde => Glycerone. Reaction R01440.
2. Glycerone => Glycerone phosphate. Reaction R01011.
3. Glycerone phosphate <=> D-Fructose 1,6-bisphosphate. D-Fructose 1,6-bisphosphate <=> Glycerone phosphate + D-Glyceraldehyde 3-phosphate (R01068, EC 4.1.2.13). Catalysed by fructose-bisphosphate aldolase, class II: cbbA (TUM22923_15450).
4. D-Fructose 1,6-bisphosphate => D-Fructose 6-phosphate. D-Fructose 1,6-bisphosphate + H2O <=> D-Fructose 6-phosphate + Orthophosphate (R00762, EC 3.1.3.11). Catalysed by fructose-1,6-bisphosphatase I: fbp (TUM22923_04490).

[Further reactions]
* Glycine => L-Serine. 5,10-Methylenetetrahydrofolate + Glycine + H2O <=> Tetrahydrofolate + L-Serine (R00945, EC 2.1.2.1). Catalysed by glycine hydroxymethyltransferase: glyA1 (TUM22923_02840).
* 2-Phospho-D-glycerate <=> Phosphoenolpyruvate. 2-Phospho-D-glycerate <=> Phosphoenolpyruvate + H2O (R00658, EC 4.2.1.11). Catalysed by enolase 1/2/3: eno (TUM22923_08280).
* Phosphoenolpyruvate => Oxaloacetate. Orthophosphate + Oxaloacetate <=> H2O + Phosphoenolpyruvate + CO2 (R00345, EC 4.1.1.31). Catalysed by phosphoenolpyruvate carboxylase: ppc (TUM22923_11520).
* Oxaloacetate => (S)-Malate. (S)-Malate + NAD+ <=> Oxaloacetate + NADH + H+ (R00342, EC 1.1.1.37). Catalysed by malate dehydrogenase: mdH (TUM22923_09010).
* Acetate <=> Acetyl-CoA. ATP + Acetate + CoA <=> AMP + Diphosphate + Acetyl-CoA (R00235, EC 6.2.1.1). Catalysed by acetyl-CoA synthetase: acsA (TUM22923_05710).
* (2R)-3-Sulfolactate => 3-Sulfopyruvate. (2R)-3-Sulfolactate + NAD+ <=> 3-Sulfopyruvate + NADH + H+ (R07136, EC 1.1.1.337, 1.1.1.37). Catalysed by malate dehydrogenase: mdH; L-2-hydroxycarboxylate dehydrogenase (NAD+): TUM22923_05110.
* 3-Phosphonooxypyruvate => O-Phospho-L-serine. O-Phospho-L-serine + 2-Oxoglutarate <=> 3-Phosphonooxypyruvate + L-Glutamate (R04173, EC 2.6.1.52). Catalysed by phosphoserine aminotransferase: serC-1 (TUM22923_12880).
* L-Serine => 5,10-Methylenetetrahydromethanopterin. L-Serine + 5,6,7,8-Tetrahydromethanopterin <=> 5,10-Methylenetetrahydromethanopterin + Glycine + H2O (R09099, EC 2.1.2.1). Catalysed by glycine hydroxymethyltransferase: glyA1.
* 2-Phospho-D-glycerate <=> 3-Phospho-D-glycerate (R01518, EC 5.4.2.11). Catalysed by 2,3-bisphosphoglycerate-dependent phosphoglycerate mutase: gpmA (TUM22923_16890); 2,3-bisphosphoglycerate-dependent phosphoglycerate mutase: gpmB (TUM22923_17790).
* Formate => CO2. Formate + NAD+ <=> H+ + CO2 + NADH (R00519, EC 1.17.1.9). Catalysed by formate dehydrogenase major subunit: fdhA (TUM22923_10700); formate dehydrogenase iron-sulfur subunit: fdhB (TUM22923_10690); formate dehydrogenase subunit gamma: fdhC (TUM22923_10660).
